Reactions with no subsystem in Saccharomyces cerevisiae S288C (part 73 of 122)
Subsystem of modelSCE_COL (edkerk/pcSecYeastSpecies), a genome-scale metabolic model of Saccharomyces cerevisiae S288C. It holds 21256 reactions and 874 genes.

reaction | equation | compartment | EC | gene rule | PMID
r_YKL140W_subunit_degradation | 712 H2O + 712 ATP + YKL140W_subunit -> 712 H+ + 712 phosphate + 26 L-glutamate + 12 L-methionine + 28 L-alanine + 16 L-glutamine + 712 ADP + 37 L-aspartate + 15 L-glycine + 24 L-arginine + 37 L-asparagine + 49 L-serine + 6 L-cysteine + 19 L-histidine + 48 L-isoleucine + 25 L-proline + 29 L-threonine + 9 L-tryptophan + 15 L-tyrosine + 55 L-leucine + 33 L-lysine + 34 L-phenylalanine + 32 L-valine | cytoplasm | - | - | -
YKL146W_Post_translation_PSTA_sec_RAC_complex | YKL146W_peptide -> YKL146W_translocate_1 | cytoplasm | - | - | -
YKL146W_Post_translation_PSTA_sec_Ssa1_Ydj1_Snl1_complex | H2O + ATP + YKL146W_translocate_1 -> H+ + phosphate + ADP + YKL146W_translocate_2 | cytoplasm | - | - | -
YKL146W_Post_translation_PSTA_sec_SEC61SEC63C_complex | YKL146W_translocate_2 -> YKL146W_translocate_3 | cytoplasm | - | - | -
YKL152C folding into c | YKL152C_peptide -> YKL152C_folding | cytoplasm | - | - | -
YKL152C Misfolding | YKL152C_folding -> YKL152C_misfolding | cytoplasm | - | - | -
YKL152C Misfolding | YKL152C_misfolding -> YKL152C_subunit | cytoplasm | - | - | -
r_YKL152C_subunit_degradation | 321 H2O + 321 ATP + YKL152C_subunit -> 321 H+ + 321 phosphate + 17 L-glutamate + 3 L-methionine + 24 L-alanine + 8 L-glutamine + 321 ADP + 16 L-aspartate + 15 L-glycine + 12 L-arginine + 11 L-asparagine + 15 L-serine + 4 L-histidine + 11 L-isoleucine + 16 L-proline + 8 L-threonine + 5 L-tryptophan + 9 L-tyrosine + 28 L-leucine + 24 L-lysine + 6 L-phenylalanine + 16 L-valine | cytoplasm | - | - | -
YKL165C signal peptide recognition | YKL165C_peptide -> YKL165C_translocate_1 | cytoplasm | - | - | -
YKL165C signal peptide recognition | YKL165C_translocate_1 -> YKL165C_translocate_2 | cytoplasm | - | - | -
Biding of YKL165C-SRPC-SRC to the translocator SEC61C SRCPC and SRC dissociation | 2 H2O + 2 GTP + YKL165C_translocate_2 -> H+ + 2 phosphate + 2 GDP + YKL165C_translocate_3 | cytoplasm | - | - | -
Biding of YKL165C-SRPC-SRC to the translocator SEC61C alternative SRCPC and SRC dissociation | 2 H2O + 2 GTP + YKL165C_translocate_2 -> H+ + 2 phosphate + 2 GDP + YKL165C_translocate_3 | cytoplasm | - | - | -
YKL174C_Post_translation_PSTA_sec_RAC_complex | YKL174C_peptide -> YKL174C_translocate_1 | cytoplasm | - | - | -
YKL174C_Post_translation_PSTA_sec_Ssa1_Ydj1_Snl1_complex | H2O + ATP + YKL174C_translocate_1 -> H+ + phosphate + ADP + YKL174C_translocate_2 | cytoplasm | - | - | -
YKL174C_Post_translation_PSTA_sec_SEC61SEC63C_complex | YKL174C_translocate_2 -> YKL174C_translocate_3 | cytoplasm | - | - | -
YKL181W folding into c | YKL181W_peptide -> YKL181W_folding | cytoplasm | - | - | -
YKL181W Misfolding | YKL181W_folding -> YKL181W_misfolding | cytoplasm | - | - | -
YKL181W Misfolding | YKL181W_misfolding -> YKL181W_subunit | cytoplasm | - | - | -
r_YKL181W_subunit_degradation | 555 H2O + 555 ATP + YKL181W_subunit -> 555 H+ + 555 phosphate + 27 L-glutamate + 12 L-methionine + 30 L-alanine + 15 L-glutamine + 555 ADP + 35 L-aspartate + 32 L-glycine + 26 L-arginine + 18 L-asparagine + 33 L-serine + 8 L-cysteine + 12 L-histidine + 37 L-isoleucine + 15 L-proline + 17 L-threonine + L-tryptophan + 10 L-tyrosine + 35 L-leucine + 23 L-lysine + 10 L-phenylalanine + 32 L-valine | cytoplasm | - | - | -
YKL182W folding into c | YKL182W_peptide -> YKL182W_folding | cytoplasm | - | - | -
YKL182W Misfolding | YKL182W_folding -> YKL182W_misfolding | cytoplasm | - | - | -
YKL182W Misfolding | YKL182W_misfolding -> YKL182W_subunit | cytoplasm | - | - | -
r_YKL182W_subunit_degradation | 2666 H2O + 2666 ATP + YKL182W_subunit -> 2666 H+ + 2666 phosphate + 136 L-glutamate + 43 L-methionine + 128 L-alanine + 72 L-glutamine + 2666 ADP + 114 L-aspartate + 134 L-glycine + 73 L-arginine + 98 L-asparagine + 147 L-serine + 15 L-cysteine + 39 L-histidine + 136 L-isoleucine + 109 L-proline + 131 L-threonine + 23 L-tryptophan + 62 L-tyrosine + 179 L-leucine + 139 L-lysine + 112 L-phenylalanine + 162 L-valine | cytoplasm | - | - | -
YKL184W folding into c | YKL184W_peptide -> YKL184W_folding | cytoplasm | - | - | -
YKL184W Misfolding | YKL184W_folding -> YKL184W_misfolding | cytoplasm | - | - | -
YKL184W Misfolding | YKL184W_misfolding -> YKL184W_subunit | cytoplasm | - | - | -
r_YKL184W_subunit_degradation | 605 H2O + 605 ATP + YKL184W_subunit -> 605 H+ + 605 phosphate + 32 L-glutamate + 8 L-methionine + 35 L-alanine + 12 L-glutamine + 605 ADP + 30 L-aspartate + 25 L-glycine + 16 L-arginine + 26 L-asparagine + 33 L-serine + 11 L-cysteine + 12 L-histidine + 24 L-isoleucine + 18 L-proline + 27 L-threonine + 3 L-tryptophan + 20 L-tyrosine + 46 L-leucine + 31 L-lysine + 26 L-phenylalanine + 32 L-valine | cytoplasm | - | - | -
YKL188C signal peptide recognition | YKL188C_peptide -> YKL188C_translocate_1 | cytoplasm | - | - | -
YKL188C signal peptide recognition | YKL188C_translocate_1 -> YKL188C_translocate_2 | cytoplasm | - | - | -
Biding of YKL188C-SRPC-SRC to the translocator SEC61C SRCPC and SRC dissociation | 2 H2O + 2 GTP + YKL188C_translocate_2 -> H+ + 2 phosphate + 2 GDP + YKL188C_translocate_3 | cytoplasm | - | - | -
Biding of YKL188C-SRPC-SRC to the translocator SEC61C alternative SRCPC and SRC dissociation | 2 H2O + 2 GTP + YKL188C_translocate_2 -> H+ + 2 phosphate + 2 GDP + YKL188C_translocate_3 | cytoplasm | - | - | -
YKL188C_ERNG_NG_OSTC_complex ER N-glycosylation | 12 Glucose(3)Mannose(9)GlucoseNAc(2)-PP-dolichol + YKL188C -> 12 dolichyl phosphate + YKL188C_G3M9 | endoplasmic reticulum | - | - | -
YKL188C_ERNG_FLI_NG_Cwh41p_complex ER Glycan trimming I | 12 H2O + YKL188C_G3M9 -> 12 D-glucose + YKL188C_G2M9 | endoplasmic reticulum | - | - | -
YKL188C_ERNG_FLII_NG_Rot2p_complex ER Glycan trimming II | 12 H2O + YKL188C_G2M9 -> 12 D-glucose + YKL188C_G1M9 | endoplasmic reticulum | - | - | -
YKL188C_ERNG_FLIII_NG_Rot2p_complex ER Glycan trimming III | 12 H2O + YKL188C_G1M9 -> 12 D-glucose + YKL188C_M9 | endoplasmic reticulum | - | - | -
YKL188C_ERNG_FLIV_NG_Mns1p_complex ER demanosylation I | 12 H2O + YKL188C_M9 -> 12 D-mannose + YKL188C_M8 | endoplasmic reticulum | - | - | -
YKL188C_M8_COPII_TransM_ERGL1B_sec_Sec12p_Sar1p_Sec23p_Sec24p_Bet1p_Bos1p_complex Pre budding complex forming for soluble proteins | H2O + GTP + YKL188C_M8 -> H+ + phosphate + GDP + YKL188C_M8_COP_coated | endoplasmic reticulum | - | - | -
YKL188C M9 ERAD misfold sec Kar2p complex | 21 H2O + 21 ATP + YKL188C_M9 -> 21 H+ + 21 phosphate + 21 ADP + YKL188C_M9_misf | endoplasmic reticulum | - | - | -
YKL188C M9 ERAD2B | YKL188C_M9_misf -> YKL188C_M9_misf_G1 | endoplasmic reticulum | - | - | -
YKL188C_M9_ER demanosylation_s_ERAD3A_sec_Mns1p_complex | 12 H2O + YKL188C_M9_misf_G1 -> 12 D-mannose + YKL188C_M9_misf_G2 | endoplasmic reticulum | - | - | -
YKL188C_M9_ERNG_FL_NG_Htm1p_Pdi1P complex ER demanosylation | 12 H2O + YKL188C_M9_misf_G2 -> 12 D-mannose + YKL188C_M9_misf_G3 | endoplasmic reticulum | - | - | -
YKL188C M9 GPImisfoldII | YKL188C_M9_misf_G3 -> YKL188C_M9_misf_G4 | endoplasmic reticulum | - | - | -
YKL188C_M9_Survaliancecplx formation of misfoled protein_Yos9p_Hrd3p_Hrd1p_Usa1p_Der1p | YKL188C_M9_misf_G4 -> YKL188C_M9_misf_G5 | endoplasmic reticulum | - | - | -
YKL188C M9 cycle accumulation | YKL188C_M9_misf -> YKL188C_M9_misf2 | endoplasmic reticulum | - | - | -
YKL188C M9 cycle accumulation sec acc kar2p complex | 210 H2O + 210 ATP + YKL188C_M9_misf2 -> 210 H+ + 210 phosphate + 210 ADP + YKL188C_M9_misfolding_acc | endoplasmic reticulum | - | - | -
YKL211C folding into c | YKL211C_peptide -> YKL211C_folding | cytoplasm | - | - | -
YKL211C Misfolding | YKL211C_folding -> YKL211C_misfolding | cytoplasm | - | - | -
YKL211C Misfolding | YKL211C_misfolding -> YKL211C_subunit | cytoplasm | - | - | -
r_YKL211C_subunit_degradation | 629 H2O + 629 ATP + YKL211C_subunit -> 629 H+ + 629 phosphate + 33 L-glutamate + 9 L-methionine + 32 L-alanine + 14 L-glutamine + 629 ADP + 23 L-aspartate + 32 L-glycine + 18 L-arginine + 23 L-asparagine + 39 L-serine + 9 L-cysteine + 15 L-histidine + 33 L-isoleucine + 24 L-proline + 23 L-threonine + 3 L-tryptophan + 16 L-tyrosine + 47 L-leucine + 34 L-lysine + 17 L-phenylalanine + 41 L-valine | cytoplasm | - | - | -
YKL212W_Post_translation_PSTA_sec_RAC_complex | YKL212W_peptide -> YKL212W_translocate_1 | cytoplasm | - | - | -
YKL212W_Post_translation_PSTA_sec_Ssa1_Ydj1_Snl1_complex | H2O + ATP + YKL212W_translocate_1 -> H+ + phosphate + ADP + YKL212W_translocate_2 | cytoplasm | - | - | -
YKL212W_Post_translation_PSTA_sec_SEC61SEC63C_complex | YKL212W_translocate_2 -> YKL212W_translocate_3 | cytoplasm | - | - | -
YKL215C folding into c | YKL215C_peptide -> YKL215C_folding | cytoplasm | - | - | -
YKL215C Misfolding | YKL215C_folding -> YKL215C_misfolding | cytoplasm | - | - | -
YKL215C Misfolding | YKL215C_misfolding -> YKL215C_subunit | cytoplasm | - | - | -
r_YKL215C_subunit_degradation | 1671 H2O + 1671 ATP + YKL215C_subunit -> 1671 H+ + 1671 phosphate + 74 L-glutamate + 19 L-methionine + 79 L-alanine + 36 L-glutamine + 1671 ADP + 78 L-aspartate + 125 L-glycine + 58 L-arginine + 58 L-asparagine + 105 L-serine + 14 L-cysteine + 28 L-histidine + 111 L-isoleucine + 53 L-proline + 79 L-threonine + 8 L-tryptophan + 35 L-tyrosine + 108 L-leucine + 84 L-lysine + 58 L-phenylalanine + 77 L-valine | cytoplasm | - | - | -
YKL216W folding into c | YKL216W_peptide -> YKL216W_folding | cytoplasm | - | - | -
YKL216W Misfolding | YKL216W_folding -> YKL216W_misfolding | cytoplasm | - | - | -
YKL216W Misfolding | YKL216W_misfolding -> YKL216W_subunit | cytoplasm | - | - | -
r_YKL216W_subunit_degradation | 408 H2O + 408 ATP + YKL216W_subunit -> 408 H+ + 408 phosphate + 24 L-glutamate + 9 L-methionine + 20 L-alanine + 7 L-glutamine + 408 ADP + 13 L-aspartate + 26 L-glycine + 9 L-arginine + 22 L-asparagine + 19 L-serine + 3 L-cysteine + 3 L-histidine + 23 L-isoleucine + 17 L-proline + 17 L-threonine + 12 L-tyrosine + 29 L-leucine + 25 L-lysine + 20 L-phenylalanine + 17 L-valine | cytoplasm | - | - | -
YKL217W_Post_translation_PSTA_sec_RAC_complex | YKL217W_peptide -> YKL217W_translocate_1 | cytoplasm | - | - | -
YKL217W_Post_translation_PSTA_sec_Ssa1_Ydj1_Snl1_complex | H2O + ATP + YKL217W_translocate_1 -> H+ + phosphate + ADP + YKL217W_translocate_2 | cytoplasm | - | - | -
YKL217W_Post_translation_PSTA_sec_SEC61SEC63C_complex | YKL217W_translocate_2 -> YKL217W_translocate_3 | cytoplasm | - | - | -
YKL218C folding into c | YKL218C_peptide -> YKL218C_folding | cytoplasm | - | - | -
YKL218C Misfolding | YKL218C_folding -> YKL218C_misfolding | cytoplasm | - | - | -
YKL218C Misfolding | YKL218C_misfolding -> YKL218C_subunit | cytoplasm | - | - | -
r_YKL218C_subunit_degradation | 423 H2O + 423 ATP + YKL218C_subunit -> 423 H+ + 423 phosphate + 20 L-glutamate + 8 L-methionine + 35 L-alanine + 12 L-glutamine + 423 ADP + 16 L-aspartate + 34 L-glycine + 15 L-arginine + 12 L-asparagine + 19 L-serine + 3 L-cysteine + 7 L-histidine + 22 L-isoleucine + 14 L-proline + 15 L-threonine + 9 L-tyrosine + 30 L-leucine + 20 L-lysine + 12 L-phenylalanine + 24 L-valine | cytoplasm | - | - | -
YKL220C signal peptide recognition | YKL220C_peptide -> YKL220C_translocate_1 | cytoplasm | - | - | -
YKL220C signal peptide recognition | YKL220C_translocate_1 -> YKL220C_translocate_2 | cytoplasm | - | - | -
Biding of YKL220C-SRPC-SRC to the translocator SEC61C SRCPC and SRC dissociation | 2 H2O + 2 GTP + YKL220C_translocate_2 -> H+ + 2 phosphate + 2 GDP + YKL220C_translocate_3 | cytoplasm | - | - | -
Biding of YKL220C-SRPC-SRC to the translocator SEC61C alternative SRCPC and SRC dissociation | 2 H2O + 2 GTP + YKL220C_translocate_2 -> H+ + 2 phosphate + 2 GDP + YKL220C_translocate_3 | cytoplasm | - | - | -
YKL220C_ERNG_NG_OSTC_complex ER N-glycosylation | 5 Glucose(3)Mannose(9)GlucoseNAc(2)-PP-dolichol + YKL220C -> 5 dolichyl phosphate + YKL220C_G3M9 | endoplasmic reticulum | - | - | -
YKL220C_ERNG_FLI_NG_Cwh41p_complex ER Glycan trimming I | 5 H2O + YKL220C_G3M9 -> 5 D-glucose + YKL220C_G2M9 | endoplasmic reticulum | - | - | -
YKL220C_ERNG_FLII_NG_Rot2p_complex ER Glycan trimming II | 5 H2O + YKL220C_G2M9 -> 5 D-glucose + YKL220C_G1M9 | endoplasmic reticulum | - | - | -
YKL220C_ERNG_FLIII_NG_Rot2p_complex ER Glycan trimming III | 5 H2O + YKL220C_G1M9 -> 5 D-glucose + YKL220C_M9 | endoplasmic reticulum | - | - | -
YKL220C_ERNG_FLIV_NG_Mns1p_complex ER demanosylation I | 5 H2O + YKL220C_M9 -> 5 D-mannose + YKL220C_M8 | endoplasmic reticulum | - | - | -
YKL220C_M8_COPII_TransM_ERGL1B_sec_Sec12p_Sar1p_Sec23p_Sec24p_Bet1p_Bos1p_complex Pre budding complex forming for soluble proteins | H2O + GTP + YKL220C_M8 -> H+ + phosphate + GDP + YKL220C_M8_COP_coated | endoplasmic reticulum | - | - | -
YKL220C M9 ERAD misfold sec Kar2p complex | 18 H2O + 18 ATP + YKL220C_M9 -> 18 H+ + 18 phosphate + 18 ADP + YKL220C_M9_misf | endoplasmic reticulum | - | - | -
YKL220C M9 ERAD2B | YKL220C_M9_misf -> YKL220C_M9_misf_G1 | endoplasmic reticulum | - | - | -
YKL220C_M9_ER demanosylation_s_ERAD3A_sec_Mns1p_complex | 5 H2O + YKL220C_M9_misf_G1 -> 5 D-mannose + YKL220C_M9_misf_G2 | endoplasmic reticulum | - | - | -
YKL220C_M9_ERNG_FL_NG_Htm1p_Pdi1P complex ER demanosylation | 5 H2O + YKL220C_M9_misf_G2 -> 5 D-mannose + YKL220C_M9_misf_G3 | endoplasmic reticulum | - | - | -
YKL220C M9 GPImisfoldII | YKL220C_M9_misf_G3 -> YKL220C_M9_misf_G4 | endoplasmic reticulum | - | - | -
YKL220C_M9_Survaliancecplx formation of misfoled protein_Yos9p_Hrd3p_Hrd1p_Usa1p_Der1p | YKL220C_M9_misf_G4 -> YKL220C_M9_misf_G5 | endoplasmic reticulum | - | - | -
YKL220C M9 cycle accumulation | YKL220C_M9_misf -> YKL220C_M9_misf2 | endoplasmic reticulum | - | - | -
YKL220C M9 cycle accumulation sec acc kar2p complex | 180 H2O + 180 ATP + YKL220C_M9_misf2 -> 180 H+ + 180 phosphate + 180 ADP + YKL220C_M9_misfolding_acc | endoplasmic reticulum | - | - | -
YKR031C_Post_translation_PSTA_sec_RAC_complex | YKR031C_peptide -> YKR031C_translocate_1 | cytoplasm | - | - | -
YKR031C_Post_translation_PSTA_sec_Ssa1_Ydj1_Snl1_complex | H2O + ATP + YKR031C_translocate_1 -> H+ + phosphate + ADP + YKR031C_translocate_2 | cytoplasm | - | - | -
YKR031C_Post_translation_PSTA_sec_SEC61SEC63C_complex | YKR031C_translocate_2 -> YKR031C_translocate_3 | cytoplasm | - | - | -
YKR039W_Post_translation_PSTA_sec_RAC_complex | YKR039W_peptide -> YKR039W_translocate_1 | cytoplasm | - | - | -
YKR039W_Post_translation_PSTA_sec_Ssa1_Ydj1_Snl1_complex | H2O + ATP + YKR039W_translocate_1 -> H+ + phosphate + ADP + YKR039W_translocate_2 | cytoplasm | - | - | -
YKR039W_Post_translation_PSTA_sec_SEC61SEC63C_complex | YKR039W_translocate_2 -> YKR039W_translocate_3 | cytoplasm | - | - | -
YKR053C_Post_translation_PSTA_sec_RAC_complex | YKR053C_peptide -> YKR053C_translocate_1 | cytoplasm | - | - | -
YKR053C_Post_translation_PSTA_sec_Ssa1_Ydj1_Snl1_complex | H2O + ATP + YKR053C_translocate_1 -> H+ + phosphate + ADP + YKR053C_translocate_2 | cytoplasm | - | - | -
YKR053C_Post_translation_PSTA_sec_SEC61SEC63C_complex | YKR053C_translocate_2 -> YKR053C_translocate_3 | cytoplasm | - | - | -
YKR053C_ERNG_NG_OSTC_complex ER N-glycosylation | Glucose(3)Mannose(9)GlucoseNAc(2)-PP-dolichol + YKR053C -> dolichyl phosphate + YKR053C_G3M9 | endoplasmic reticulum | - | - | -
YKR053C_ERNG_FLI_NG_Cwh41p_complex ER Glycan trimming I | H2O + YKR053C_G3M9 -> D-glucose + YKR053C_G2M9 | endoplasmic reticulum | - | - | -
YKR053C_ERNG_FLII_NG_Rot2p_complex ER Glycan trimming II | H2O + YKR053C_G2M9 -> D-glucose + YKR053C_G1M9 | endoplasmic reticulum | - | - | -
YKR053C_ERNG_FLIII_NG_Rot2p_complex ER Glycan trimming III | H2O + YKR053C_G1M9 -> D-glucose + YKR053C_M9 | endoplasmic reticulum | - | - | -
YKR053C_ERNG_FLIV_NG_Mns1p_complex ER demanosylation I | H2O + YKR053C_M9 -> D-mannose + YKR053C_M8 | endoplasmic reticulum | - | - | -
YKR053C_M8_COPII_TransM_ERGL1B_sec_Sec12p_Sar1p_Sec23p_Sec24p_Bet1p_Bos1p_complex Pre budding complex forming for soluble proteins | H2O + GTP + YKR053C_M8 -> H+ + phosphate + GDP + YKR053C_M8_COP_coated | endoplasmic reticulum | - | - | -
YKR053C M9 ERAD misfold sec Kar2p complex | 10 H2O + 10 ATP + YKR053C_M9 -> 10 H+ + 10 phosphate + 10 ADP + YKR053C_M9_misf | endoplasmic reticulum | - | - | -
YKR053C M9 ERAD2B | YKR053C_M9_misf -> YKR053C_M9_misf_G1 | endoplasmic reticulum | - | - | -
YKR053C_M9_ER demanosylation_s_ERAD3A_sec_Mns1p_complex | H2O + YKR053C_M9_misf_G1 -> D-mannose + YKR053C_M9_misf_G2 | endoplasmic reticulum | - | - | -
YKR053C_M9_ERNG_FL_NG_Htm1p_Pdi1P complex ER demanosylation | H2O + YKR053C_M9_misf_G2 -> D-mannose + YKR053C_M9_misf_G3 | endoplasmic reticulum | - | - | -
YKR053C M9 GPImisfoldII | YKR053C_M9_misf_G3 -> YKR053C_M9_misf_G4 | endoplasmic reticulum | - | - | -
YKR053C M9 sec Cue1p Ubc6p Ubc7p Hrd1p Hrd3p Der1p complex | YKR053C_M9_misf_G4 -> YKR053C_M9_misf_G5 | endoplasmic reticulum | - | - | -
YKR053C M9 ERADM2 sec Cue1p Ubc6p Ubc7p Doa10p complex | YKR053C_M9_misf_G4 -> YKR053C_M9_misf_G5 | endoplasmic reticulum | - | - | -
YKR053C M9 cycle accumulation | YKR053C_M9_misf -> YKR053C_M9_misf2 | endoplasmic reticulum | - | - | -
YKR053C M9 cycle accumulation sec acc kar2p complex | 100 H2O + 100 ATP + YKR053C_M9_misf2 -> 100 H+ + 100 phosphate + 100 ADP + YKR053C_M9_misfolding_acc | endoplasmic reticulum | - | - | -
YKR058W signal peptide recognition | YKR058W_peptide -> YKR058W_translocate_1 | cytoplasm | - | - | -
YKR058W signal peptide recognition | YKR058W_translocate_1 -> YKR058W_translocate_2 | cytoplasm | - | - | -
Biding of YKR058W-SRPC-SRC to the translocator SEC61C SRCPC and SRC dissociation | 2 H2O + 2 GTP + YKR058W_translocate_2 -> H+ + 2 phosphate + 2 GDP + YKR058W_translocate_3 | cytoplasm | - | - | -
Biding of YKR058W-SRPC-SRC to the translocator SEC61C alternative SRCPC and SRC dissociation | 2 H2O + 2 GTP + YKR058W_translocate_2 -> H+ + 2 phosphate + 2 GDP + YKR058W_translocate_3 | cytoplasm | - | - | -
YKR061W signal peptide recognition | YKR061W_peptide -> YKR061W_translocate_1 | cytoplasm | - | - | -
YKR061W signal peptide recognition | YKR061W_translocate_1 -> YKR061W_translocate_2 | cytoplasm | - | - | -
Biding of YKR061W-SRPC-SRC to the translocator SEC61C SRCPC and SRC dissociation | 2 H2O + 2 GTP + YKR061W_translocate_2 -> H+ + 2 phosphate + 2 GDP + YKR061W_translocate_3 | cytoplasm | - | - | -
Biding of YKR061W-SRPC-SRC to the translocator SEC61C alternative SRCPC and SRC dissociation | 2 H2O + 2 GTP + YKR061W_translocate_2 -> H+ + 2 phosphate + 2 GDP + YKR061W_translocate_3 | cytoplasm | - | - | -
YKR061W_ERNG_NG_OSTC_complex ER N-glycosylation | 4 Glucose(3)Mannose(9)GlucoseNAc(2)-PP-dolichol + YKR061W -> 4 dolichyl phosphate + YKR061W_G3M9 | endoplasmic reticulum | - | - | -
YKR061W_ERNG_FLI_NG_Cwh41p_complex ER Glycan trimming I | 4 H2O + YKR061W_G3M9 -> 4 D-glucose + YKR061W_G2M9 | endoplasmic reticulum | - | - | -
YKR061W_ERNG_FLII_NG_Rot2p_complex ER Glycan trimming II | 4 H2O + YKR061W_G2M9 -> 4 D-glucose + YKR061W_G1M9 | endoplasmic reticulum | - | - | -
YKR061W_ERNG_FLIII_NG_Rot2p_complex ER Glycan trimming III | 4 H2O + YKR061W_G1M9 -> 4 D-glucose + YKR061W_M9 | endoplasmic reticulum | - | - | -
YKR061W_ERNG_FLIV_NG_Mns1p_complex ER demanosylation I | 4 H2O + YKR061W_M9 -> 4 D-mannose + YKR061W_M8 | endoplasmic reticulum | - | - | -
YKR061W_M8_COPII_TransM_ERGL1B_sec_Sec12p_Sar1p_Sec23p_Sec24p_Bet1p_Bos1p_complex Pre budding complex forming for soluble proteins | H2O + GTP + YKR061W_M8 -> H+ + phosphate + GDP + YKR061W_M8_COP_coated | endoplasmic reticulum | - | - | -
YKR061W M9 ERAD misfold sec Kar2p complex | 11 H2O + 11 ATP + YKR061W_M9 -> 11 H+ + 11 phosphate + 11 ADP + YKR061W_M9_misf | endoplasmic reticulum | - | - | -
YKR061W M9 ERAD2B | YKR061W_M9_misf -> YKR061W_M9_misf_G1 | endoplasmic reticulum | - | - | -
YKR061W_M9_ER demanosylation_s_ERAD3A_sec_Mns1p_complex | 4 H2O + YKR061W_M9_misf_G1 -> 4 D-mannose + YKR061W_M9_misf_G2 | endoplasmic reticulum | - | - | -
YKR061W_M9_ERNG_FL_NG_Htm1p_Pdi1P complex ER demanosylation | 4 H2O + YKR061W_M9_misf_G2 -> 4 D-mannose + YKR061W_M9_misf_G3 | endoplasmic reticulum | - | - | -
YKR061W M9 GPImisfoldII | YKR061W_M9_misf_G3 -> YKR061W_M9_misf_G4 | endoplasmic reticulum | - | - | -
YKR061W_M9_Survaliancecplx formation of misfoled protein_Yos9p_Hrd3p_Hrd1p_Usa1p_Der1p | YKR061W_M9_misf_G4 -> YKR061W_M9_misf_G5 | endoplasmic reticulum | - | - | -
YKR061W M9 cycle accumulation | YKR061W_M9_misf -> YKR061W_M9_misf2 | endoplasmic reticulum | - | - | -
YKR061W M9 cycle accumulation sec acc kar2p complex | 110 H2O + 110 ATP + YKR061W_M9_misf2 -> 110 H+ + 110 phosphate + 110 ADP + YKR061W_M9_misfolding_acc | endoplasmic reticulum | - | - | -
YKR067W folding into c | YKR067W_peptide -> YKR067W_folding | cytoplasm | - | - | -
YKR067W Misfolding | YKR067W_folding -> YKR067W_misfolding | cytoplasm | - | - | -
YKR067W Misfolding | YKR067W_misfolding -> YKR067W_subunit | cytoplasm | - | - | -
r_YKR067W_subunit_degradation | 965 H2O + 965 ATP + YKR067W_subunit -> 965 H+ + 965 phosphate + 37 L-glutamate + 11 L-methionine + 47 L-alanine + 19 L-glutamine + 965 ADP + 36 L-aspartate + 34 L-glycine + 41 L-arginine + 32 L-asparagine + 68 L-serine + 8 L-cysteine + 16 L-histidine + 57 L-isoleucine + 41 L-proline + 39 L-threonine + 4 L-tryptophan + 27 L-tyrosine + 72 L-leucine + 61 L-lysine + 39 L-phenylalanine + 55 L-valine | cytoplasm | - | - | -
YKR069W folding into c | YKR069W_peptide -> YKR069W_folding | cytoplasm | - | - | -
YKR069W Misfolding | YKR069W_folding -> YKR069W_misfolding | cytoplasm | - | - | -
YKR069W Misfolding | YKR069W_misfolding -> YKR069W_subunit | cytoplasm | - | - | -
r_YKR069W_subunit_degradation | 770 H2O + 770 ATP + YKR069W_subunit -> 770 H+ + 770 phosphate + 44 L-glutamate + 10 L-methionine + 25 L-alanine + 22 L-glutamine + 770 ADP + 32 L-aspartate + 44 L-glycine + 29 L-arginine + 23 L-asparagine + 39 L-serine + 7 L-cysteine + 10 L-histidine + 45 L-isoleucine + 34 L-proline + 35 L-threonine + 6 L-tryptophan + 10 L-tyrosine + 62 L-leucine + 42 L-lysine + 27 L-phenylalanine + 48 L-valine | cytoplasm | - | - | -
YKR076W folding into c | YKR076W_peptide -> YKR076W_folding | cytoplasm | - | - | -
YKR076W Misfolding | YKR076W_folding -> YKR076W_misfolding | cytoplasm | - | - | -
YKR076W Misfolding | YKR076W_misfolding -> YKR076W_subunit | cytoplasm | - | - | -
r_YKR076W_subunit_degradation | 481 H2O + 481 ATP + YKR076W_subunit -> 481 H+ + 481 phosphate + 23 L-glutamate + 4 L-methionine + 19 L-alanine + 12 L-glutamine + 481 ADP + 29 L-aspartate + 17 L-glycine + 20 L-arginine + 15 L-asparagine + 27 L-serine + 3 L-cysteine + 14 L-histidine + 23 L-isoleucine + 14 L-proline + 23 L-threonine + 10 L-tryptophan + 20 L-tyrosine + 27 L-leucine + 28 L-lysine + 20 L-phenylalanine + 23 L-valine | cytoplasm | - | - | -
YKR080W folding into c | YKR080W_peptide -> YKR080W_folding | cytoplasm | - | - | -
YKR080W Misfolding | YKR080W_folding -> YKR080W_misfolding | cytoplasm | - | - | -
YKR080W Misfolding | YKR080W_misfolding -> YKR080W_subunit | cytoplasm | - | - | -
r_YKR080W_subunit_degradation | 416 H2O + 416 ATP + YKR080W_subunit -> 416 H+ + 416 phosphate + 24 L-glutamate + 8 L-methionine + 18 L-alanine + 9 L-glutamine + 416 ADP + 17 L-aspartate + 18 L-glycine + 12 L-arginine + 26 L-asparagine + 16 L-serine + 6 L-cysteine + 5 L-histidine + 19 L-isoleucine + 11 L-proline + 15 L-threonine + L-tryptophan + 16 L-tyrosine + 33 L-leucine + 28 L-lysine + 11 L-phenylalanine + 28 L-valine | cytoplasm | - | - | -
YKR089C folding into c | YKR089C_peptide -> YKR089C_folding | cytoplasm | - | - | -
YKR089C Misfolding | YKR089C_folding -> YKR089C_misfolding | cytoplasm | - | - | -
YKR089C Misfolding | YKR089C_misfolding -> YKR089C_subunit | cytoplasm | - | - | -
r_YKR089C_subunit_degradation | 1183 H2O + 1183 ATP + YKR089C_subunit -> 1183 H+ + 1183 phosphate + 57 L-glutamate + 23 L-methionine + 38 L-alanine + 30 L-glutamine + 1183 ADP + 53 L-aspartate + 46 L-glycine + 51 L-arginine + 57 L-asparagine + 103 L-serine + 9 L-cysteine + 23 L-histidine + 62 L-isoleucine + 41 L-proline + 56 L-threonine + 8 L-tryptophan + 22 L-tyrosine + 96 L-leucine + 62 L-lysine + 37 L-phenylalanine + 37 L-valine | cytoplasm | - | - | -
YKR093W_Post_translation_PSTA_sec_RAC_complex | YKR093W_peptide -> YKR093W_translocate_1 | cytoplasm | - | - | -
YKR093W_Post_translation_PSTA_sec_Ssa1_Ydj1_Snl1_complex | H2O + ATP + YKR093W_translocate_1 -> H+ + phosphate + ADP + YKR093W_translocate_2 | cytoplasm | - | - | -
YKR093W_Post_translation_PSTA_sec_SEC61SEC63C_complex | YKR093W_translocate_2 -> YKR093W_translocate_3 | cytoplasm | - | - | -
YKR097W folding into c | YKR097W_peptide -> YKR097W_folding | cytoplasm | - | - | -
YKR097W Misfolding | YKR097W_folding -> YKR097W_misfolding | cytoplasm | - | - | -
YKR097W Misfolding | YKR097W_misfolding -> YKR097W_subunit | cytoplasm | - | - | -
r_YKR097W_subunit_degradation | 713 H2O + 713 ATP + YKR097W_subunit -> 713 H+ + 713 phosphate + 36 L-glutamate + 15 L-methionine + 43 L-alanine + 15 L-glutamine + 713 ADP + 27 L-aspartate + 36 L-glycine + 21 L-arginine + 27 L-asparagine + 42 L-serine + 10 L-cysteine + 16 L-histidine + 36 L-isoleucine + 31 L-proline + 39 L-threonine + 8 L-tryptophan + 22 L-tyrosine + 40 L-leucine + 32 L-lysine + 21 L-phenylalanine + 33 L-valine | cytoplasm | - | - | -
YLL015W_Post_translation_PSTA_sec_RAC_complex | YLL015W_peptide -> YLL015W_translocate_1 | cytoplasm | - | - | -
YLL015W_Post_translation_PSTA_sec_Ssa1_Ydj1_Snl1_complex | H2O + ATP + YLL015W_translocate_1 -> H+ + phosphate + ADP + YLL015W_translocate_2 | cytoplasm | - | - | -
YLL015W_Post_translation_PSTA_sec_SEC61SEC63C_complex | YLL015W_translocate_2 -> YLL015W_translocate_3 | cytoplasm | - | - | -
YLL015W_ERNG_NG_OSTC_complex ER N-glycosylation | Glucose(3)Mannose(9)GlucoseNAc(2)-PP-dolichol + YLL015W -> dolichyl phosphate + YLL015W_G3M9 | endoplasmic reticulum | - | - | -
YLL015W_ERNG_FLI_NG_Cwh41p_complex ER Glycan trimming I | H2O + YLL015W_G3M9 -> D-glucose + YLL015W_G2M9 | endoplasmic reticulum | - | - | -
YLL015W_ERNG_FLII_NG_Rot2p_complex ER Glycan trimming II | H2O + YLL015W_G2M9 -> D-glucose + YLL015W_G1M9 | endoplasmic reticulum | - | - | -
YLL015W_ERNG_FLIII_NG_Rot2p_complex ER Glycan trimming III | H2O + YLL015W_G1M9 -> D-glucose + YLL015W_M9 | endoplasmic reticulum | - | - | -
YLL015W_ERNG_FLIV_NG_Mns1p_complex ER demanosylation I | H2O + YLL015W_M9 -> D-mannose + YLL015W_M8 | endoplasmic reticulum | - | - | -
YLL015W_M8_COPII_TransM_ERGL1B_sec_Sec12p_Sar1p_Sec23p_Sec24p_Bet1p_Bos1p_complex Pre budding complex forming for soluble proteins | H2O + GTP + YLL015W_M8 -> H+ + phosphate + GDP + YLL015W_M8_COP_coated | endoplasmic reticulum | - | - | -
YLL015W M9 ERAD misfold sec Kar2p complex | 39 H2O + 39 ATP + YLL015W_M9 -> 39 H+ + 39 phosphate + 39 ADP + YLL015W_M9_misf | endoplasmic reticulum | - | - | -
YLL015W M9 ERAD2B | YLL015W_M9_misf -> YLL015W_M9_misf_G1 | endoplasmic reticulum | - | - | -
YLL015W_M9_ER demanosylation_s_ERAD3A_sec_Mns1p_complex | H2O + YLL015W_M9_misf_G1 -> D-mannose + YLL015W_M9_misf_G2 | endoplasmic reticulum | - | - | -
YLL015W_M9_ERNG_FL_NG_Htm1p_Pdi1P complex ER demanosylation | H2O + YLL015W_M9_misf_G2 -> D-mannose + YLL015W_M9_misf_G3 | endoplasmic reticulum | - | - | -
YLL015W M9 GPImisfoldII | YLL015W_M9_misf_G3 -> YLL015W_M9_misf_G4 | endoplasmic reticulum | - | - | -
YLL015W_M9_Survaliancecplx formation of misfoled protein_Yos9p_Hrd3p_Hrd1p_Usa1p_Der1p | YLL015W_M9_misf_G4 -> YLL015W_M9_misf_G5 | endoplasmic reticulum | - | - | -
YLL015W M9 cycle accumulation | YLL015W_M9_misf -> YLL015W_M9_misf2 | endoplasmic reticulum | - | - | -
YLL015W M9 cycle accumulation sec acc kar2p complex | 390 H2O + 390 ATP + YLL015W_M9_misf2 -> 390 H+ + 390 phosphate + 390 ADP + YLL015W_M9_misfolding_acc | endoplasmic reticulum | - | - | -
YLL018C folding into c | YLL018C_peptide -> YLL018C_folding | cytoplasm | - | - | -
YLL018C Misfolding | YLL018C_folding -> YLL018C_misfolding | cytoplasm | - | - | -
YLL018C Misfolding | YLL018C_misfolding -> YLL018C_subunit | cytoplasm | - | - | -
r_YLL018C_subunit_degradation | 724 H2O + 724 ATP + YLL018C_subunit -> 724 H+ + 724 phosphate + 57 L-glutamate + 12 L-methionine + 43 L-alanine + 23 L-glutamine + 724 ADP + 33 L-aspartate + 32 L-glycine + 36 L-arginine + 16 L-asparagine + 28 L-serine + 3 L-cysteine + 12 L-histidine + 28 L-isoleucine + 26 L-proline + 25 L-threonine + L-tryptophan + 18 L-tyrosine + 56 L-leucine + 48 L-lysine + 28 L-phenylalanine + 33 L-valine | cytoplasm | - | - | -
YLL018C_A folding into c | YLL018C_A_peptide -> YLL018C_A_folding | cytoplasm | - | - | -
YLL018C_A Misfolding | YLL018C_A_folding -> YLL018C_A_misfolding | cytoplasm | - | - | -
YLL018C_A Misfolding | YLL018C_A_misfolding -> YLL018C_A_subunit | cytoplasm | - | - | -
r_YLL018C_A_subunit_degradation | 127 H2O + 127 ATP + YLL018C_A_subunit -> 127 H+ + 127 phosphate + 6 L-glutamate + 7 L-methionine + 5 L-alanine + 4 L-glutamine + 127 ADP + 9 L-aspartate + 7 L-glycine + 5 L-arginine + 7 L-asparagine + 6 L-serine + 4 L-cysteine + 3 L-histidine + L-isoleucine + 7 L-proline + 4 L-threonine + L-tryptophan + 4 L-tyrosine + 11 L-leucine + 6 L-lysine + L-phenylalanine + L-valine | cytoplasm | - | - | -
YLL028W_Post_translation_PSTA_sec_RAC_complex | YLL028W_peptide -> YLL028W_translocate_1 | cytoplasm | - | - | -
YLL028W_Post_translation_PSTA_sec_Ssa1_Ydj1_Snl1_complex | H2O + ATP + YLL028W_translocate_1 -> H+ + phosphate + ADP + YLL028W_translocate_2 | cytoplasm | - | - | -
YLL028W_Post_translation_PSTA_sec_SEC61SEC63C_complex | YLL028W_translocate_2 -> YLL028W_translocate_3 | cytoplasm | - | - | -
YLL031C_Post_translation_PSTB_sec_Sgt2_Get4_Get5_complex | YLL031C_peptide -> YLL031C_translocate_1 | cytoplasm | - | - | -
YLL031C_Post_translation_PSTB_sec_Get3_complex | H2O + ATP + YLL031C_translocate_1 -> H+ + phosphate + ADP + YLL031C_translocate_2 | cytoplasm | - | - | -
YLL043W_Post_translation_PSTA_sec_RAC_complex | YLL043W_peptide -> YLL043W_translocate_1 | cytoplasm | - | - | -
YLL043W_Post_translation_PSTA_sec_Ssa1_Ydj1_Snl1_complex | H2O + ATP + YLL043W_translocate_1 -> H+ + phosphate + ADP + YLL043W_translocate_2 | cytoplasm | - | - | -
YLL043W_Post_translation_PSTA_sec_SEC61SEC63C_complex | YLL043W_translocate_2 -> YLL043W_translocate_3 | cytoplasm | - | - | -
YLL048C_Post_translation_PSTA_sec_RAC_complex | YLL048C_peptide -> YLL048C_translocate_1 | cytoplasm | - | - | -
YLL048C_Post_translation_PSTA_sec_Ssa1_Ydj1_Snl1_complex | H2O + ATP + YLL048C_translocate_1 -> H+ + phosphate + ADP + YLL048C_translocate_2 | cytoplasm | - | - | -
YLL048C_Post_translation_PSTA_sec_SEC61SEC63C_complex | YLL048C_translocate_2 -> YLL048C_translocate_3 | cytoplasm | - | - | -
YLL048C_ERNG_NG_OSTC_complex ER N-glycosylation | 2 Glucose(3)Mannose(9)GlucoseNAc(2)-PP-dolichol + YLL048C -> 2 dolichyl phosphate + YLL048C_G3M9 | endoplasmic reticulum | - | - | -
YLL048C_ERNG_FLI_NG_Cwh41p_complex ER Glycan trimming I | 2 H2O + YLL048C_G3M9 -> 2 D-glucose + YLL048C_G2M9 | endoplasmic reticulum | - | - | -
YLL048C_ERNG_FLII_NG_Rot2p_complex ER Glycan trimming II | 2 H2O + YLL048C_G2M9 -> 2 D-glucose + YLL048C_G1M9 | endoplasmic reticulum | - | - | -
YLL048C_ERNG_FLIII_NG_Rot2p_complex ER Glycan trimming III | 2 H2O + YLL048C_G1M9 -> 2 D-glucose + YLL048C_M9 | endoplasmic reticulum | - | - | -
YLL048C_ERNG_FLIV_NG_Mns1p_complex ER demanosylation I | 2 H2O + YLL048C_M9 -> 2 D-mannose + YLL048C_M8 | endoplasmic reticulum | - | - | -
YLL048C_M8_COPII_TransM_ERGL1B_sec_Sec12p_Sar1p_Sec23p_Sec24p_Bet1p_Bos1p_complex Pre budding complex forming for soluble proteins | H2O + GTP + YLL048C_M8 -> H+ + phosphate + GDP + YLL048C_M8_COP_coated | endoplasmic reticulum | - | - | -
YLL048C M9 ERAD misfold sec Kar2p complex | 42 H2O + 42 ATP + YLL048C_M9 -> 42 H+ + 42 phosphate + 42 ADP + YLL048C_M9_misf | endoplasmic reticulum | - | - | -
YLL048C M9 ERAD2B | YLL048C_M9_misf -> YLL048C_M9_misf_G1 | endoplasmic reticulum | - | - | -
YLL048C_M9_ER demanosylation_s_ERAD3A_sec_Mns1p_complex | 2 H2O + YLL048C_M9_misf_G1 -> 2 D-mannose + YLL048C_M9_misf_G2 | endoplasmic reticulum | - | - | -
YLL048C_M9_ERNG_FL_NG_Htm1p_Pdi1P complex ER demanosylation | 2 H2O + YLL048C_M9_misf_G2 -> 2 D-mannose + YLL048C_M9_misf_G3 | endoplasmic reticulum | - | - | -
YLL048C M9 GPImisfoldII | YLL048C_M9_misf_G3 -> YLL048C_M9_misf_G4 | endoplasmic reticulum | - | - | -
YLL048C_M9_Survaliancecplx formation of misfoled protein_Yos9p_Hrd3p_Hrd1p_Usa1p_Der1p | YLL048C_M9_misf_G4 -> YLL048C_M9_misf_G5 | endoplasmic reticulum | - | - | -
YLL048C M9 cycle accumulation | YLL048C_M9_misf -> YLL048C_M9_misf2 | endoplasmic reticulum | - | - | -
YLL048C M9 cycle accumulation sec acc kar2p complex | 420 H2O + 420 ATP + YLL048C_M9_misf2 -> 420 H+ + 420 phosphate + 420 ADP + YLL048C_M9_misfolding_acc | endoplasmic reticulum | - | - | -
YLL051C signal peptide recognition | YLL051C_peptide -> YLL051C_translocate_1 | cytoplasm | - | - | -
YLL051C signal peptide recognition | YLL051C_translocate_1 -> YLL051C_translocate_2 | cytoplasm | - | - | -
Biding of YLL051C-SRPC-SRC to the translocator SEC61C SRCPC and SRC dissociation | 2 H2O + 2 GTP + YLL051C_translocate_2 -> H+ + 2 phosphate + 2 GDP + YLL051C_translocate_3 | cytoplasm | - | - | -
Biding of YLL051C-SRPC-SRC to the translocator SEC61C alternative SRCPC and SRC dissociation | 2 H2O + 2 GTP + YLL051C_translocate_2 -> H+ + 2 phosphate + 2 GDP + YLL051C_translocate_3 | cytoplasm | - | - | -
YLL051C_ERNG_NG_OSTC_complex ER N-glycosylation | 3 Glucose(3)Mannose(9)GlucoseNAc(2)-PP-dolichol + YLL051C -> 3 dolichyl phosphate + YLL051C_G3M9 | endoplasmic reticulum | - | - | -
YLL051C_ERNG_FLI_NG_Cwh41p_complex ER Glycan trimming I | 3 H2O + YLL051C_G3M9 -> 3 D-glucose + YLL051C_G2M9 | endoplasmic reticulum | - | - | -
YLL051C_ERNG_FLII_NG_Rot2p_complex ER Glycan trimming II | 3 H2O + YLL051C_G2M9 -> 3 D-glucose + YLL051C_G1M9 | endoplasmic reticulum | - | - | -
YLL051C_ERNG_FLIII_NG_Rot2p_complex ER Glycan trimming III | 3 H2O + YLL051C_G1M9 -> 3 D-glucose + YLL051C_M9 | endoplasmic reticulum | - | - | -
YLL051C_ERNG_FLIV_NG_Mns1p_complex ER demanosylation I | 3 H2O + YLL051C_M9 -> 3 D-mannose + YLL051C_M8 | endoplasmic reticulum | - | - | -
YLL051C_M8_COPII_TransM_ERGL1B_sec_Sec12p_Sar1p_Sec23p_Sec24p_Bet1p_Bos1p_complex Pre budding complex forming for soluble proteins | H2O + GTP + YLL051C_M8 -> H+ + phosphate + GDP + YLL051C_M8_COP_coated | endoplasmic reticulum | - | - | -
YLL051C M9 ERAD misfold sec Kar2p complex | 18 H2O + 18 ATP + YLL051C_M9 -> 18 H+ + 18 phosphate + 18 ADP + YLL051C_M9_misf | endoplasmic reticulum | - | - | -
YLL051C M9 ERAD2B | YLL051C_M9_misf -> YLL051C_M9_misf_G1 | endoplasmic reticulum | - | - | -
YLL051C_M9_ER demanosylation_s_ERAD3A_sec_Mns1p_complex | 3 H2O + YLL051C_M9_misf_G1 -> 3 D-mannose + YLL051C_M9_misf_G2 | endoplasmic reticulum | - | - | -
YLL051C_M9_ERNG_FL_NG_Htm1p_Pdi1P complex ER demanosylation | 3 H2O + YLL051C_M9_misf_G2 -> 3 D-mannose + YLL051C_M9_misf_G3 | endoplasmic reticulum | - | - | -
YLL051C M9 GPImisfoldII | YLL051C_M9_misf_G3 -> YLL051C_M9_misf_G4 | endoplasmic reticulum | - | - | -
YLL051C_M9_Survaliancecplx formation of misfoled protein_Yos9p_Hrd3p_Hrd1p_Usa1p_Der1p | YLL051C_M9_misf_G4 -> YLL051C_M9_misf_G5 | endoplasmic reticulum | - | - | -
YLL051C M9 cycle accumulation | YLL051C_M9_misf -> YLL051C_M9_misf2 | endoplasmic reticulum | - | - | -
YLL051C M9 cycle accumulation sec acc kar2p complex | 180 H2O + 180 ATP + YLL051C_M9_misf2 -> 180 H+ + 180 phosphate + 180 ADP + YLL051C_M9_misfolding_acc | endoplasmic reticulum | - | - | -
YLL052C_Post_translation_PSTA_sec_RAC_complex | YLL052C_peptide -> YLL052C_translocate_1 | cytoplasm | - | - | -
YLL052C_Post_translation_PSTA_sec_Ssa1_Ydj1_Snl1_complex | H2O + ATP + YLL052C_translocate_1 -> H+ + phosphate + ADP + YLL052C_translocate_2 | cytoplasm | - | - | -
YLL052C_Post_translation_PSTA_sec_SEC61SEC63C_complex | YLL052C_translocate_2 -> YLL052C_translocate_3 | cytoplasm | - | - | -
YLL053C signal peptide recognition | YLL053C_peptide -> YLL053C_translocate_1 | cytoplasm | - | - | -
YLL053C signal peptide recognition | YLL053C_translocate_1 -> YLL053C_translocate_2 | cytoplasm | - | - | -
Biding of YLL053C-SRPC-SRC to the translocator SEC61C SRCPC and SRC dissociation | 2 H2O + 2 GTP + YLL053C_translocate_2 -> H+ + 2 phosphate + 2 GDP + YLL053C_translocate_3 | cytoplasm | - | - | -
Biding of YLL053C-SRPC-SRC to the translocator SEC61C alternative SRCPC and SRC dissociation | 2 H2O + 2 GTP + YLL053C_translocate_2 -> H+ + 2 phosphate + 2 GDP + YLL053C_translocate_3 | cytoplasm | - | - | -
YLL057C folding into c | YLL057C_peptide -> YLL057C_folding | cytoplasm | - | - | -
YLL057C Misfolding | YLL057C_folding -> YLL057C_misfolding | cytoplasm | - | - | -
YLL057C Misfolding | YLL057C_misfolding -> YLL057C_subunit | cytoplasm | - | - | -
r_YLL057C_subunit_degradation | 535 H2O + 535 ATP + YLL057C_subunit -> 535 H+ + 535 phosphate + 28 L-glutamate + 2 L-methionine + 23 L-alanine + 18 L-glutamine + 535 ADP + 28 L-aspartate + 23 L-glycine + 22 L-arginine + 19 L-asparagine + 30 L-serine + L-cysteine + 19 L-histidine + 19 L-isoleucine + 27 L-proline + 21 L-threonine + 5 L-tryptophan + 16 L-tyrosine + 40 L-leucine + 26 L-lysine + 20 L-phenylalanine + 26 L-valine | cytoplasm | - | - | -
YLL058W folding into c | YLL058W_peptide -> YLL058W_folding | cytoplasm | - | - | -
YLL058W Misfolding | YLL058W_folding -> YLL058W_misfolding | cytoplasm | - | - | -
YLL058W Misfolding | YLL058W_misfolding -> YLL058W_subunit | cytoplasm | - | - | -
r_YLL058W_subunit_degradation | 747 H2O + 747 ATP + YLL058W_subunit -> 747 H+ + 747 phosphate + 47 L-glutamate + 7 L-methionine + 35 L-alanine + 11 L-glutamine + 747 ADP + 25 L-aspartate + 41 L-glycine + 25 L-arginine + 33 L-asparagine + 46 L-serine + 11 L-cysteine + 6 L-histidine + 24 L-isoleucine + 28 L-proline + 28 L-threonine + 6 L-tryptophan + 19 L-tyrosine + 58 L-leucine + 46 L-lysine + 36 L-phenylalanine + 44 L-valine | cytoplasm | - | - | -